iUTI89_1310 (pascalaldo/bigg_models_data): Alternate Carbon source
Organism: an organism or community that the file does not name
3 reactions and 5 genes.

reaction | equation | compartment | EC | gene rule | PMID
D Galactosamine transport via PEPPyr periplasm | D Galactosamine [periplasm] + Phosphoenolpyruvate [cytosol] => Pyruvate [cytosol] + D Galactosamine 6 phosphate [cytosol] | several | - | UTI89_C3565 and UTI89_C3569 and UTI89_C3570 and UTI89_C3571 | -
N Acetyl D Galactosamine 6 phosphate isomerase | D Galactosamine 6 phosphate + H2O => Ammonium + D Tagatose 6 phosphate | cytosol | 3.5.99, 5.3.1.- | UTI89_C3572 | -
D Galactosamine 6 phosphate isomerase | N Acetyl D galactosamine 6 phosphate + H2O => D Galactosamine 6 phosphate + Ammonium | cytosol | - | UTI89_C3572 | -

Genes: UTI89_C3572, UTI89_C3565, UTI89_C3569, UTI89_C3570, UTI89_C3571